AGORA 1.03 Streptococcus pyogenes MGAS9429: Tyrosine metabolism
Organism: Streptococcus pyogenes MGAS9429
4 reactions and 4 genes.

1. 3, 4-Dihydroxyphenylethyleneglycol:NAD+ Oxidoreductase, EC 1.1.1.1
   3,4-Dihydroxymandelaldehyde + proton + Nicotinamide adenine dinucleotide - reduced <-> 3,4-Dihydroxyphenylethyleneglycol + Nicotinamide adenine dinucleotide  (cytosol)
   Genes: g.1107.peg.1279 or g.1107.peg.1563

2. 3-Hydroxy-L-Tyrosine Carboxy-Lyase, EC 4.1.1.28
   L-dopa + proton -> carbon dioxide + dopaminium(1+)  (cytosol)
   Genes: g.1107.peg.1564

3. L-Tyrosine Carboxy-Lyase, EC 4.1.1.25, 4.1.1.28
   proton + L-tyrosine -> carbon dioxide + tyraminium  (cytosol)
   Genes: g.1107.peg.1564

4. Tyrosine Transaminase, EC 2.6.1.1, 2.6.1.5, 2.6.1.57
   2-Oxoglutarate + L-tyrosine <-> 3-(4-hydroxyphenyl)pyruvate + L-glutamate(1-)  (cytosol)
   Genes: g.1107.peg.1153